One subsystem of 161 (SBRG/bigg_models), a genome-scale metabolic model of an organism or community that the file does not name: 36 reactions and 35 genes.

1. Acetylornithine deacetylase, EC 3.5.1.14, 3.5.1.16
   H2O + N2-Acetyl-L-ornithine → Ornithine + Acetate  (cytosol)
   Genes: SDY_3792

2. Ornithine carbamoyltransferase, EC 2.1.3.3
   Ornithine + Carbamoyl phosphate ⇌ H+ + Phosphate + L-Citrulline  (cytosol)
   Genes: SDY_4276 or SDY_4276

3. Argininosuccinate synthase, EC 6.3.4.5
   L-Aspartate + ATP + L-Citrulline → AMP + H+ + N(omega)-(L-Arginino)succinate + Diphosphate  (cytosol)
   Genes: SDY_3351

4. Argininosuccinate lyase, EC 4.3.2.1
   N(omega)-(L-Arginino)succinate ⇌ L-Arginine + Fumarate  (cytosol)
   Genes: SDY_3795

5. Arginine decarboxylase, EC 4.1.1.19
   L-Arginine + H+ → CO2 + Agmatine  (cytosol)
   Genes: SDY_4094

6. Agmatinase, EC 3.5.3.11
   H2O + Agmatine → Putrescine + Urea  (cytosol)
   Genes: SDY_3139

7. Putrescine Transaminase, EC 2.6.1.29, 2.6.1.82
   2-Oxoglutarate + Putrescine → L-Glutamate + 4-Aminobutanal  (cytosol)
   Genes: patA

8. Aminobutyraldehyde dehydrogenase, EC 1.2.1.-, 1.2.1.19, 1.2.1.3
   NAD+ + 4-Aminobutanal + H2O → 2 H+ + NADH + 4-Aminobutanoate  (cytosol)
   Genes: SDY_1730

9. 4-aminobutyrate transaminase, EC 2.6.1.19
   4-Aminobutanoate + 2-Oxoglutarate → L-Glutamate + Succinic semialdehyde  (cytosol)
   Genes: puuE

10. N-acetylglutamate synthase, EC 2.3.1.1
   L-Glutamate + Acetyl-CoA → H+ + CoA + N-Acetyl-L-glutamate  (cytosol)
   Genes: SDY_3035

11. Acetylglutamate kinase, EC 2.7.2.8
   ATP + N-Acetyl-L-glutamate → ADP + N-Acetyl-L-glutamyl 5-phosphate  (cytosol)
   Genes: SDY_3794

12. N-acetyl-g-glutamyl-phosphate reductase, EC 1.2.1.38
   Phosphate + NADP+ + N-Acetyl-L-glutamate 5-semialdehyde ⇌ H+ + N-Acetyl-L-glutamyl 5-phosphate + NADPH  (cytosol)
   Genes: SDY_3793

13. Acetylornithine transaminase, EC 2.6.1.11
   2-Oxoglutarate + N2-Acetyl-L-ornithine ⇌ L-Glutamate + N-Acetyl-L-glutamate 5-semialdehyde  (cytosol)
   Genes: astC or SDY_3521

14. N-acetylornithine deacetylase
   N-Acetyl-L-glutamate 5-semialdehyde + H2O → L-Glutamate 5-semialdehyde + Acetate  (cytosol)
   Genes: SDY_3792

15. L-glutamate 5-semialdehyde dehydratase (spontaneous)
   L-Glutamate 5-semialdehyde → H2O + 1-Pyrroline-5-carboxylate + H+  (cytosol)
   Genes: none (spontaneous)

16. Pyrroline-5-carboxylate reductase, EC 1.5.1.2
   2 H+ + 1-Pyrroline-5-carboxylate + NADPH → NADP+ + L-Proline  (cytosol)
   Genes: SDY_0356

17. Glutamate 5-kinase, EC 2.7.2.11
   ATP + L-Glutamate → ADP + L-Glutamate 5-phosphate  (cytosol)
   Genes: SDY_0474

18. Glutamate-5-semialdehyde dehydrogenase, EC 1.2.1.41
   L-Glutamate 5-phosphate + H+ + NADPH → Phosphate + L-Glutamate 5-semialdehyde + NADP+  (cytosol)
   Genes: SDY_0473

19. 2-keto-4-methylthiobutyrate transamination, EC 2.6.1.5, 2.6.1.57
   L-Glutamate + 2-keto-4-methylthiobutyrate → 2-Oxoglutarate + L-Methionine  (cytosol)
   Genes: SDY_4520

20. Succinylornithine transaminase, EC 2.6.1.81
   N2-Succinyl-L-ornithine + 2-Oxoglutarate → L-Glutamate + N2-Succinyl-L-glutamate 5-semialdehyde  (cytosol)
   Genes: astC

21. Succinylglutamic semialdehyde dehydrogenase, EC 1.2.1.71
   NAD+ + N2-Succinyl-L-glutamate 5-semialdehyde + H2O → 2 H+ + NADH + N2-Succinyl-L-glutamate  (cytosol)
   Genes: SDY_1531

22. Succinylglutamate desuccinylase, EC 3.5.1.96
   N2-Succinyl-L-glutamate + H2O → L-Glutamate + Succinate  (cytosol)
   Genes: SDY_1533

23. Succinate-semialdehyde dehydrogenase (NAD), EC 1.2.1.16, 1.2.1.24
   NAD+ + Succinic semialdehyde + H2O → 2 H+ + NADH + Succinate  (cytosol)
   Genes: SDY_1632

24. Succinate-semialdehyde dehydrogenase (NADP), EC 1.2.1.16, 1.2.1.79
   NADP+ + Succinic semialdehyde + H2O → 2 H+ + Succinate + NADPH  (cytosol)
   Genes: SDY_1632

25. Spermidine synthase, EC 2.5.1.16
   S-Adenosylmethioninamine + Putrescine → 5-Methylthioadenosine + H+ + Spermidine  (cytosol)
   Genes: SDY_0028

26. Methylthioadenosine nucleosidase, EC 3.2.2.16, 3.2.2.9
   H2O + 5-Methylthioadenosine → Adenine + 5-Methylthio-D-ribose  (cytosol)
   Genes: SDY_0175

27. Glutathionylspermidine synthetase, EC 6.3.1.8, 6.3.1.9
   Reduced glutathione + ATP + Spermidine → Phosphate + H+ + Glutathionylspermidine + ADP  (cytosol)
   Genes: SDY_3085

28. Glutathionylspermidine amidase, EC 3.5.1.-, 3.5.1.78
   Glutathionylspermidine + H2O → Spermidine + Reduced glutathione  (cytosol)
   Genes: SDY_3085

29. Arginine succinyltransferase, EC 2.3.1.109
   L-Arginine + Succinyl-CoA → H+ + CoA + N2-Succinyl-L-arginine  (cytosol)
   Genes: SDY_1530

30. Succinylarginine dihydrolase, EC 3.5.3.23
   2 H+ + N2-Succinyl-L-arginine + 2 H2O → CO2 + 2 Ammonium + N2-Succinyl-L-ornithine  (cytosol)
   Genes: SDY_1532

31. Ornithine Decarboxylase, EC 4.1.1.17
   H+ + Ornithine → CO2 + Putrescine  (cytosol)
   Genes: SDY_3107

32. Adenosylmethionine decarboxylase, EC 4.1.1.50
   S-Adenosyl-L-methionine + H+ → S-Adenosylmethioninamine + CO2  (cytosol)
   Genes: SDY_0027

33. Aminopropylcadaverine synthase, EC 2.5.1, 2.5.1.16
   S-Adenosylmethioninamine + 1,5-Diaminopentane → 5-Methylthioadenosine + N-3-aminopropyl-1,5-diaminopentane + H+  (cytosol)
   Genes: SDY_0028

34. Aminopeptidase (pro-gly)
   H2O + L-Prolinylglycine → Glycine + L-Proline  (cytosol)
   Genes: SDY_4284 or SDY_0480 or SDY_2719 or SDY_2325

35. Arginine decarboxylase, EC 4.1.1.19
   L-Arginine + H+ → Agmatine + CO2  (periplasm)
   Genes: SDY_3134

36. Carbamoyl-phosphate synthase (glutamine-hydrolysing), EC 6.3.5.5
   2 ATP + Bicarbonate + L-Glutamine + H2O → Carbamoyl phosphate + Phosphate + 2 H+ + 2 ADP + L-Glutamate  (cytosol)
   Genes: SDY_0054 and SDY_0055

Subsystem: Arginine and Proline Metabolism